AGORA2 Enterococcus faecalis UAA702: Reactions with no subsystem
Organism: Enterococcus faecalis UAA702
11 reactions and 10 genes.

1. ATP synthase (four protons for one ATP) (ATPS4), EC 3.6.3.14
   ADP [cytosol] + 4 proton [extracellular space] + hydrogenphosphate [cytosol] -> ATP [cytosol] + Water [cytosol] + 3 proton [cytosol]
   Genes: unknown gene and UK1_RS15630 and UK1_RS15635 and unknown gene and UK1_RS15650 and unknown gene and UK1_RS15640 and UK1_RS15645 and unknown gene

2. cytochrome oxidase bd (ubiquinol-8: 2 protons) (CYTBD), EC 1.10.3.14
   2 proton [cytosol] + 0.5 O2 [cytosol] + Ubiquinol-8 [cytosol] -> Water [cytosol] + 2 proton [extracellular space] + Ubiquinone-8 [cytosol]
   Genes: 1158640.3.2010_19.peg or 1158640.3.2011_17.peg

3. frdo (FRDO), EC 1.18.1.2
   Reduced ferredoxin + Nicotinamide adenine dinucleotide phosphate -> Oxidized ferredoxin + proton + Nicotinamide adenine dinucleotide phosphate - reduced  (cytosol)

4. hydrogenase (ubiquinone-8: 2 protons) (HYD1), EC 1.12.99.6
   Hydrogen [cytosol] + 2 proton [cytosol] + Ubiquinone-8 [cytosol] -> 2 proton [extracellular space] + Ubiquinol-8 [cytosol]
   Genes: unknown genes and UK1_RS14020 and unknown genes

5. NADH dehydrogenase (ubiquinone-8 ) (NADH5), EC 1.6.5.3
   proton + Nicotinamide adenine dinucleotide - reduced + Ubiquinone-8 -> Nicotinamide adenine dinucleotide + Ubiquinol-8  (cytosol)
   Genes: UK1_RS05690 or UK1_RS13990

6. cytochrome oxidase bd (menaquinol-8: 2 protons) (CYTBD2), EC 1.10.3.12
   2 proton [cytosol] + Menaquinol 8 [cytosol] + 0.5 O2 [cytosol] -> Water [cytosol] + 2 proton [extracellular space] + Menaquinone 8 [cytosol]
   Genes: 1158640.3.2010_19.peg or 1158640.3.2011_17.peg

7. NADH dehydrogenase (menaquinone-8 & 0 protons) (NADH10), EC 1.6.5.3
   proton + Menaquinone 8 + Nicotinamide adenine dinucleotide - reduced -> Menaquinol 8 + Nicotinamide adenine dinucleotide  (cytosol)
   Genes: UK1_RS13990 or UK1_RS05690

8. Trimethylamine N-oxide reductase (menaquinol 8) (TMAOR1), EC 1.6.6.9
   proton + Menaquinol 8 + Trimethylamine N-oxide -> Water + Menaquinone 8 + trimethylamine  (cytosol)

9. bio1
   0.0079397 10-Formyltetrahydrofolate + 0.0079397 2-Demethylmenaquinone 8 + 0.0079397 5-Methyltetrahydrofolate + 0.0079397 acyl carrier protein + 0.0018061 Peptidoglycan polymer (n subunits) + 0.0079397 Adenosylcobalamin + 0.0018061 Anteisoheptadecanoyllipoteichoic acid (n=24), linked, unsubstituted + 0.0018061 Anteisoheptadecanoyllipoteichoic acid (n=24), linked, N-acetyl-D-glucosamine + 0.0018061 Anteisoheptadecanoyllipoteichoic acid (n=24), linked, D-alanine substituted + 0.0018061 Anteisoheptadecanoyllipoteichoic acid (n=24), linked, glucose substituted + 0.26756 L-alanine + 0.0079397 S-Adenosyl-L-methionine + 0.1934 L-arginine + 0.14833 L-asparagine + 0.14833 L-aspartate + 41.2914 ATP + 0.0079397 calcium(2+) + 0.0079397 Chloride + 0.0085871 cardiolipin (tetraoctadecanoyl, n-C18:0) + 0.0085871 cardiolipin (14-methyl-hexadecanoyl, anteiso-C17) + 0.0085871 cardiolipin (15-methyl-hexadecanoyl, iso-C17) + 0.0079397 Coenzyme A + 0.0079397 Co2+ + 0.026124 CTP + 0.0079397 Cu2+ + 0.056954 L-cysteine + 0.016879 dATP + 0.0099982 dCTP + 0.0099982 dGTP + DNA replication + 0.016879 dTTP + 0.0079397 Flavin adenine dinucleotide oxidized + 0.0079397 Fe2+ + 0.0079397 Fe3+ + 0.261 L-glutamine + 0.261 L-glutamate + 0.40933 Glycine + 0.0018061 glycerol teichoic acid (n=45), linked, unsubstituted + 0.0018061 glycerol teichoic acid (n=45), linked, D-ala substituted + 0.0018061 glycerol teichoic acid (n=45), linked, glucose substituted + 0.0079397 Reduced glutathione + 0.042403 GTP + 41.257 proton + 0.081948 L-histidine + 0.0018061 Isoheptadecanoyllipoteichoic acid (n=24), linked, unsubstituted + 0.0018061 Isoheptadecanoyllipoteichoic acid (n=24), linked, N-acetyl-D-glucosamine + 0.0018061 Isoheptadecanoyllipoteichoic acid (n=24), linked, D-alanine substituted + 0.0018061 Isoheptadecanoyllipoteichoic acid (n=24), linked, glucose substituted + 0.27043 L-isoleucine + 0.0079397 potassium + 0.34746 L-leucine + 0.3237 L-lysine + 0.1135 L-methionine + 0.0079397 magnesium + 0.0079397 Mn2+ + 0.0079397 Menaquinone 8 + 0.0079397 Nicotinamide adenine dinucleotide + 0.0079397 Nicotinamide adenine dinucleotide phosphate + 0.0085871 phosphatidylethanolamine (dioctadecanoyl, n-C18:0) + 0.0085871 Phosphatidylethanolamine (14-methyl-hexadecanoyl, anteiso-C17) + 0.0085871 Phosphatidylethanolamine (15-methyl-hexadecanoyl, iso-C17) + 0.0085871 Phosphatidylglycerol (dioctadecanoyl, n-C18:0) + 0.0085871 Phosphatidylglycerol (14-methyl-hexadecanoyl, anteiso-C17) + 0.0085871 Phosphatidylglycerol (15-methyl-hexadecanoyl, iso-C17) + 0.17619 L-phenylalanine + 0.0079397 Protoheme + 0.16103 L-proline + Protein biosynthesis + 0.0079397 Putrescine + 0.0079397 Pyridoxal 5-phosphate + 0.0079397 Ubiquinone-8 + 0.0079397 Riboflavin + RNA transcription + 0.21675 L-serine + 0.0079397 Siroheme + 0.0079397 sulfate + 0.0079397 Spermidine + 0.0018061 Stearoyllipoteichoic acid (n=24), linked, unsubstituted + 0.0018061 Stearoyllipoteichoic acid (n=24), linked, N-acetyl-D-glucosamine + 0.0018061 Stearoyllipoteichoic acid (n=24), linked, D-alanine substituted + 0.0018061 Stearoyllipoteichoic acid (n=24), linked, glucose substituted + 0.0018061 minor teichoic acid (acetylgalactosamine glucose phosphate, n=30) + 0.0079397 5,6,7,8-Tetrahydrofolate + 0.0079397 Thiamine diphosphate + 0.18684 L-threonine + 0.054496 L-tryptophan + 0.11104 L-tyrosine + 0.0018061 Undecaprenyl diphosphate + 0.028225 UTP + 0.30772 L-valine + 0.0079397 Zinc -> 0.0072242 Peptidoglycan polymer (n-1 subunits) + 41.257 ADP + 0.0079397 apoprotein + Produced biomass + 0.0079397 Cobinamide + 0.0079397 5,6-Dimethylbenzimidazole + 45.354 Water + 41.2491 hydrogenphosphate + 0.1849 Diphosphate  (cytosol)

10. NADH dehydrogenase (demethylmenaquinone-8 & 0 protons) (NADH9), EC 1.6.5.3
   2-Demethylmenaquinone 8 + proton + Nicotinamide adenine dinucleotide - reduced -> 2-Demethylmenaquinol 8 + Nicotinamide adenine dinucleotide  (cytosol)
   Genes: UK1_RS05690 or UK1_RS13990

11. Trimethylamine N-oxide reductase (demethylmenaquinol 8) (TMAOR2), EC 1.6.6.9
   2-Demethylmenaquinol 8 + proton + Trimethylamine N-oxide -> 2-Demethylmenaquinone 8 + Water + trimethylamine  (cytosol)